ubiquinol-7 biosynthesis (prokaryotic) in an organism or community that the file does not name
Subsystem of C_beijerinckii_13821 (DriesClose/Validation-PaRMMoSaHN), a genome-scale metabolic model of an organism or community that the file does not name. It holds 4 reactions and 1 gene.

reaction | equation | compartment | EC | gene rule | PMID
rxn03391 | S-Adenosyl-L-methionine + 2-Hexaprenyl-6-methoxy-1,4-benzoquinone → H+ + S-Adenosyl-homocysteine + 2-Hexaprenyl-3-methyl-6-methoxy-1,4-benzoquinone | cytosol | 2.1.1.201 | EGBHEG_02625 | -
rxn03397_c0 | S-Adenosyl-L-methionine + 2-Octaprenyl-6-methoxy-1,4-benzoquinone → H+ + S-Adenosyl-homocysteine + 2-Octaprenyl-3-methyl-6-methoxy-1,4-benzoquinone | cytosol | 2.1.1.201 | EGBHEG_02625 | -
2-Octaprenyl-6-methoxy-benzoquinol methylase | S-Adenosyl-L-methionine + 2-Octaprenyl-6-methoxy-1,4-benzoquinol → H+ + S-Adenosyl-homocysteine + 2-Octaprenyl3-methyl-6-methoxy- 1,4-benzoquinol | cytosol | 2.1.1.201 | EGBHEG_02625 | -
R08774 | S-Adenosyl-L-methionine + 2-Polyprenyl-6-methoxy-1,4-benzoquinone → H+ + S-Adenosyl-homocysteine + 2-Polyprenyl-3-methyl-6-methoxy-1,4-benzoquinone | cytosol | 2.1.1.201 | EGBHEG_02625 | -